Exchange/demand reaction in Bacillus amyloliquefaciens subsp. amyloliquefaciens DC-12
Subsystem of AGORA 1.03 Bacillus amyloliquefaciens subsp. amyloliquefaciens DC-12, a genome-scale metabolic model of Bacillus amyloliquefaciens subsp. amyloliquefaciens DC-12. It holds 193 reactions and 104 genes.

- ATP + Water => ADP + proton + hydrogenphosphate in the cytosol. Demand for ATP, Cytosolic, encoded by g.207940.CDS.2366.
- => DNA replication in the cytosol. DNA replication, encoded by g.207940.CDS.3271 and g.207940.CDS.1856 and g.207940.CDS.2227 and g.207940.CDS.1219 and g.207940.CDS.2770 and (g.207940.CDS.2807 or g.207940.CDS.2135) and g.207940.CDS.2144 and g.207940.CDS.1901 and unknown gene and g.207940.CDS.1695 and g.207940.CDS.119 and g.207940.CDS.1913 and unknown gene and g.207940.CDS.4069 and g.207940.CDS.416 and g.207940.CDS.61 and g.207940.CDS.3980 and g.207940.CDS.3779 and g.207940.CDS.2363 and g.207940.CDS.1152 and (g.207940.CDS.594 or g.207940.CDS.2891) and g.207940.CDS.1412 and g.207940.CDS.2218.
- => Protein biosynthesis in the cytosol. Protein biosynthesis, encoded by g.207940.CDS.4150 and unknown gene and g.207940.CDS.4127 and g.207940.CDS.995 and g.207940.CDS.653 and g.207940.CDS.2388 and unknown gene and g.207940.CDS.1250 and g.207940.CDS.3971 and unknown gene and g.207940.CDS.2472 and unknown gene and g.207940.CDS.4110 and unknown gene and g.207940.CDS.4093 and g.207940.CDS.4040 and unknown gene and g.207940.CDS.2438 and g.207940.CDS.3947 and unknown gene and g.207940.CDS.4144 and g.207940.CDS.4165 and g.207940.CDS.4087 and (g.207940.CDS.2815 or g.207940.CDS.2601) and g.207940.CDS.4177 and unknown gene and g.207940.CDS.4014 and g.207940.CDS.2531 and g.207940.CDS.1999 and g.207940.CDS.1494 and g.207940.CDS.3997 and g.207940.CDS.4121 and g.207940.CDS.2824 and g.207940.CDS.3693 and g.207940.CDS.4016 and g.207940.CDS.4169 and g.207940.CDS.2404 and g.207940.CDS.4123 and g.207940.CDS.2660 and g.207940.CDS.3950 and g.207940.CDS.567 and g.207940.CDS.2922 and g.207940.CDS.3970 and g.207940.CDS.4050 and g.207940.CDS.593 and unknown gene and g.207940.CDS.4079 and unknown gene and g.207940.CDS.1573 and g.207940.CDS.1511 and g.207940.CDS.4018 and g.207940.CDS.601 and g.207940.CDS.1330 and g.207940.CDS.4077 and g.207940.CDS.1544 and (g.207940.CDS.3969 or g.207940.CDS.1498) and g.207940.CDS.4151 and g.207940.CDS.4170 and g.207940.CDS.1652 and g.207940.CDS.1194 and g.207940.CDS.3960 and g.207940.CDS.3955 and unknown gene and g.207940.CDS.614 and g.207940.CDS.274 and g.207940.CDS.1790 and g.207940.CDS.3528 and g.207940.CDS.4041 and unknown gene and (g.207940.CDS.1977 or g.207940.CDS.1138) and g.207940.CDS.1403 and g.207940.CDS.4108 and g.207940.CDS.4086 and (g.207940.CDS.50 or g.207940.CDS.3995) and g.207940.CDS.3554 and g.207940.CDS.2654 and g.207940.CDS.4036.
- => RNA transcription in the cytosol. RNA transcription, encoded by g.207940.CDS.248 and g.207940.CDS.1838 and unknown gene and g.207940.CDS.3996 and g.207940.CDS.2748 and unknown gene and g.207940.CDS.4088 and g.207940.CDS.3938 and g.207940.CDS.1275 and g.207940.CDS.2591 and g.207940.CDS.836 and g.207940.CDS.2353 and g.207940.CDS.1892.
Boundary reactions, cytosol, leaves the system: 2-(Hydroxymethyl)phenol; 5-deoxyribose; 5-Methylthio-D-ribose; 5-Deoxyadenosine; L-homocysteine.
Boundary reactions, cytosol, both ways: 4,5-dihydroxy-2,3-pentanedione; Produced biomass; Peptidoglycan polymer (n-1 subunits).
Boundary reactions, extracellular space, both ways: 1,2-Diacyl-sn-glycerol (dioctadecanoyl, n-C18:0); (3,4-dihydroxyphenyl)acetate; 3-Hydroxyphenylacetate; 3-methyl-2-oxopentanoate; 4-Aminobutanoate; 4-Aminobenzoate; 4-hydroxybenzoate; L-cysteate(1-); Tyr-194 of apo-glycogenin protein (primer for glycogen synthesis); acetate; acetaldehyde; N-acetyl-D-glucosamine; (R)-Acetoin; Adenosine; Adenosylcobalamin; 2-Oxoglutarate; D-alanine; L-alanine; L-alanyl-L-aspartate; L-alanyl-L-glutamine; L-alanyl-L-glutamate; L-alanylglycine; L-alanyl-L-histidine; L-alanyl-L-leucine; L-alanyl-L-threonine; Allantoin; L-arabinose; Arabinotriose; Arbutin; L-argininium(1+); Arsenobetaine; L-asparagine; arsenite; arsenate; L-aspartate(1-); (R)-3-hydroxybutyrate; Biotin; butyrate; butanesulfonate; calcium(2+); Cob(I)alamin; Cob(II)alamin; Cadmium; cellobiose; L-cysteinylglycine; Choline; Choline sulfate; Citrate; Chloride; carbon dioxide; Co2+; L-Carnitine; chromate; cytosine; crotonobetaine; Cu2+; L-cysteine; Cytidine; 2-deoxyadenosine; Deoxycytidine; Deoxyguanosine; Deoxyinosine; 2-deoxy-D-ribose; Deoxyuridine; ethanesulfonate; ethanol; Fe2+; Fe3+; Ferrichrome; Formate; D-Fructose; Fumarate; D-Galactose; galactitol; D-Galacturonate; D-Glucosamine; gamma-butyrobetaine; glycolaldehyde; D-glucose; D-glucuronate; L-glutamine; L-glutamate(1-); Glycine; Glycyl-L-asparagine; Glycyl-L-aspartate; glycine betaine; Glycerol; Glycerol 3-phosphate; Gly-Cys; Glycyl-L-glutamine; Glycyl-L-glutamate; glycogen, structure 2 (glycogenin-1,6-{7[1,4-Glc], 4[1,4-Glc]}); glycogen, structure 4 (glycogenin-1,6-{2[1,4-Glc], [1,4-Glc]}); glycogen, structure 5 (glycogenin-2[1,4-Glc]); Glycylleucine; Glycyl-L-methionine; Glycylphenylalanine; Glycylproline; Glycyl-L-tyrosine; Guanine; proton; Water; Hydrogen sulfide; hexanesulfonate; Hg2+; L-histidine; Hypoxanthine; Isocitrate; L-isoleucine; indole-3-acetate; myo-inositol; Inosine; Isethionic acid; potassium; (R)-lactate; (S)-lactate; Lactose; L-leucine; L-lysinium(1+); (S)-malate(2-); Maltose; D-Mannose; Melibiose; D-Methionine; L-methionine; L-methionyl-L-alanine; L-methionine-R-sulfoxide; L-Methionine Sulfoxide; magnesium; Mn2+; D-Mannitol; Molybdate; 3-(n-Morpholino)Propanesulfonic Acid; methanesulfonate; Sodium; Nicotinate; Ammonium; Nitrite; Nitrate; O2; Ornithine; Lead; L-phenylalanine; Protoheme; hydrogenphosphate; (R)-Pantothenate; propionate; Diphosphate; Phenylpropanoate; L-proline.
Boundary reactions, extracellular space, both ways: Pyridoxamine; Pyridoxal; Pyridoxine; Raffinose; D-ribose; Riboflavin; Salicin; D-glucitol; L-Sorbitol (iMM904); D-serine; L-serine; sulfate; starch, structure 1 (1,6-{7[1,4-Glc], 4[1,4-Glc]}); starch, structure 2 (1,6-{2[1,4-Glc], [1,4-Glc]}); Succinate; Sucrose; sulfoacetate; Taurine; Thiamin; L-threonine; Thymidine; Trehalose; L-tryptophan; thiosulfate(2-); L-tyrosine; uracil; Uridine; L-valine; Xanthine; aldehydo-D-xylose; Zinc.